One subsystem of 1382922.3 (emmamglass/PATHGENN), a genome-scale metabolic model of Helicobacter pylori oki128: 10 reactions and 11 genes.
The model file names no subsystems; reactions are grouped by the subsystem or pathway that their identifiers have in BiGG, VMH, KEGG or MetaCyc, so a group may be only a fragment of its pathway.
Identifiers like hpyd:HPOKI128_02990 are KEGG genes, often of other species, which seem to stand in for this genome's matching genes.

reaction | equation | compartment | EC | gene rule | PMID
Succinyl-Coa:2,3,4,5-Tetrahydropyridine-2,6-Dicarboxylate N-Succinyltransferase | Succinyl-CoA + tetrahydrodipicolinate + H2O ⇌ N-Succinyl-L-2-amino-6-oxopimelate + CoA | cytosol | 2.3.1.117 | hpyd:HPOKI128_02990 | -
N-Succinyl-L-2,6-Diaminoheptanedioate:2-Oxoglutarate Amino-Transferase | 2-Oxoglutarate + N-Succinyl-L-2,6-diaminopimelate ⇌ L-Glutamate + N-Succinyl-L-2-amino-6-oxopimelate | cytosol | 2.6.1.17 | hcl:NCTC13205_00032 | -
N-Succinyl-LL-2,6-diaminoheptanedioate amidohydrolase | N-Succinyl-L-2,6-diaminopimelate + H2O ⇌ Succinate + LL-2,6-Diaminopimelate | cytosol | 3.5.1.18 | hpyd:HPOKI128_01160 | -
DAPE | LL-2,6-Diaminopimelate ⇌ meso-2,6-Diaminopimelate | cytosol | 5.1.1.7 | hpyd:HPOKI128_02685 | -
Udp-N-Acetylmuramoyl-L-Alanyl-D-Glutamate:(L)-Meso-2,6-Diaminoheptanedioate Gamma-Ligase (Adp-Forming) | UDP-N-acetylmuramoyl-L-alanyl-D-glutamate + ATP + meso-2,6-Diaminopimelate → UDP-N-acetylmuramoyl-L-alanyl-D-gamma-glutamyl-meso-2-6-diaminopimelate + ADP + Phosphate + H+ | cytosol | 6.3.2.13 | hpyd:HPOKI128_06525 | -
UDP-N-acetylmuramoyl-L-alanyl-D-glutamyl-meso-2,6-diaminopimeloyl-D-alanyl-D-alanine synthetase | UDP-N-acetylmuramoyl-L-alanyl-D-gamma-glutamyl-meso-2-6-diaminopimelate + ATP + Ala-Ala ⇌ UDP-N-acetylmuramoyl-L-alanyl-D-glutamyl-6-carboxy-L-lysyl-D-alanyl- D-alanine + ADP + Phosphate + H+ | cytosol | 6.3.2.10, 6.3.2.15 | hmo:HM1_1592 or upv:EJN92_15375 or hpyd:HPOKI128_03515 | -
DAP-decarboxylase | H+ + meso-2,6-Diaminopimelate → CO2 + L-Lysine | cytosol | 4.1.1.20 | hpyd:HPOKI128_01575 | -
N6-(L-1,3-Dicarboxypropyl)-L-Lysine:Nad+ Oxidoreductase (L-Lysine-Forming) | Saccharopine + H2O + NAD ⇌ L-Lysine + NADH + 2-Oxoglutarate + H+ | cytosol | 1.5.1.7 | hpyd:HPOKI128_06450 | -
(S)-2,3,4,5-tetrahydropyridine-2,6-dicarboxylate:NAD(P)+ oxidoreductase | NAD + tetrahydrodipicolinate ⇌ Dihydrodipicolinate + NADH + H+ | cytosol | 1.3.1.26 | hpyd:HPOKI128_02550 | -
(S)-2,3,4,5-tetrahydropyridine-2,6-dicarboxylate:NAD(P)+ oxidoreductase | NADP + tetrahydrodipicolinate ⇌ NADPH + H+ + Dihydrodipicolinate | cytosol | 1.3.1.26 | hpyd:HPOKI128_02550 | -

Subsystem: Lysine biosynthesis